Valine, leucine and isoleucine biosynthesis in Mycobacterium kubicae
Subsystem of 120959.22 (emmamglass/ProbioticsAndWomensHealth), a genome-scale metabolic model of Mycobacterium kubicae. It holds 17 reactions and 16 genes.
The model file names no subsystems; reactions are grouped by the subsystem or pathway that their identifiers have in BiGG, VMH, KEGG or MetaCyc, so a group may be only a fragment of its pathway.
The model names genes by KEGG entries, such as mfj:MFLOJ_17310. These are probably homologs, not this organism's own genes.

1. (R)-2,3-Dihydroxy-3-methylbutanoate:NADP+ oxidoreductase, EC 1.1.1.86
   NADP + 2,3-Dihydroxy-isovalerate <=> NADPH + H+ + 2-Oxo-3-hydroxyisovalerate  (cytosol)
   Genes: mfj:MFLOJ_17310

2. (S)-2-Acetolactate methylmutase, EC 1.1.1.86, 5.4.99.3
   (2S)-2-hydroxy-2-methyl-3-oxobutanoate <=> 2-Oxo-3-hydroxyisovalerate  (cytosol)
   Genes: mfj:MFLOJ_17310

3. (R)-2,3-Dihydroxy-3-methylpentanoate:NADP+ oxidoreductase, EC 1.1.1.86
   2,3-Dihydroxy-3-methylvalerate + NADP <=> NADPH + H+ + (R)-3-Hydroxy-3-methyl-2-oxopentanoate  (cytosol)
   Genes: mfj:MFLOJ_17310

4. (S)-2-Aceto-2-hydroxybutanoate:NADP+ oxidoreductase (isomerizing), EC 1.1.1.86, 5.4.99.3
   2-Aceto-2-hydroxybutanoate <=> (R)-3-Hydroxy-3-methyl-2-oxopentanoate  (cytosol)
   Genes: mfj:MFLOJ_17310

5. Dihydroxy-Acid Dehydratase, EC 4.2.1.9
   2,3-Dihydroxy-3-methylvalerate => 3MOP + H2O  (cytosol)
   Genes: mshg:MSG_00378

6. (2R,3S)-3-isopropylmalate:NAD+ oxidoreductase, EC 1.1.1.85
   3-Isopropylmalate + NAD <=> 2-isopropyl-3-oxosuccinate + NADH + H+  (cytosol)
   Genes: mhad:B586_15670

7. Isopropylmalate Isomerase, EC 4.2.1.33
   3-Isopropylmalate <=> 2-Isopropylmaleate + H2O  (cytosol)
   Genes: mit:OCO_36570 or mavi:RC58_07815 or mfj:MFLOJ_52670 or mkn:MKAN_23620

8. Isopropylmalate Isomerase, EC 4.2.1.33
   2-Isopropylmalate <=> H2O + 2-Isopropylmaleate  (cytosol)
   Genes: mit:OCO_36570 or mavi:RC58_07815 or mfj:MFLOJ_52670 or mkn:MKAN_23620

9. (R)-2-Methylmalate Hydro-Lyase, EC 4.2.1.35
   D-Citramalate <=> H2O + Citraconate  (cytosol)
   Genes: mit:OCO_36570 or mavi:RC58_07815 or mfj:MFLOJ_52670 or mkn:MKAN_23620

10. 2-methylmaleate hydratase
   Citraconate + H2O <=> D-erythro-3-Methylmalate  (cytosol)
   Genes: mit:OCO_36570 or mavi:RC58_07815 or mfj:MFLOJ_52670 or mkn:MKAN_23620

11. (2R,3S)-3-methylmalate:NAD+ oxidoreductase, EC 1.1.1.85
   D-erythro-3-Methylmalate + NAD => 2-Oxobutyrate + NADH + CO2  (cytosol)
   Genes: mhad:B586_15670

12. Acetolactate Synthase, EC 2.2.1.6
   Pyruvate + H+ + 2-Oxobutyrate <=> CO2 + 2-Aceto-2-hydroxybutanoate  (cytosol)
   Genes: mkn:MKAN_23530 or mfj:MFLOJ_30780 or mkn:MKAN_23525 or msa:Mycsm_04004 or mul:MUL_4072 or mli:MULP_01626 or mkn:MKAN_00315

13. (S)-2-acetolactate pyruvate-lyase (carboxylating), EC 2.2.1.6, 4.1.3.18
   2 Pyruvate + H+ => CO2 + (2S)-2-hydroxy-2-methyl-3-oxobutanoate  (cytosol)
   Genes: mkn:MKAN_23530 or mfj:MFLOJ_30780 or mkn:MKAN_23525 or msa:Mycsm_04004 or mul:MUL_4072 or mli:MULP_01626 or mkn:MKAN_00315

14. (R)-2,3-Dihydroxy-3-methylbutanoate:NADP+ oxidoreductase (isomerizing), EC 1.1.1.86
   (2S)-2-hydroxy-2-methyl-3-oxobutanoate + NADPH + H+ <=> (2R)-2,3-dihydroxy-3-methylbutanoate + NADP  (cytosol)
   Genes: mfj:MFLOJ_17310

15. (R)-2,3-Dihydroxy-3-methylbutanoate hydro-lyase, EC 4.2.1.9
   (2R)-2,3-dihydroxy-3-methylbutanoate => 3-Methyl-2-oxobutanoate + H2O  (cytosol)
   Genes: mshg:MSG_00378

16. Valine--Pyruvate Aminotransferase, EC 2.6.1.66
   L-Valine + Pyruvate <=> L-Alanine + 3-Methyl-2-oxobutanoate  (cytosol)
   Genes: mul:MUL_0573

17. 2-Isopropylmalate Synthase, EC 2.3.3.13, 4.1.3.12
   H2O + Acetyl-CoA + 3-Methyl-2-oxobutanoate => CoA + H+ + 2-Isopropylmalate  (cytosol)
   Genes: mmm:W7S_01695